Gut microbiome atlas model msp_0611: Arginine and proline metabolism
Organism: Bacteroidales bacterium H2 / [Prevotella] sp. CAG:251 (metagenomic species pangenome msp_0611)
8 reactions.
The model file names no subsystems; reactions are grouped by the subsystem or pathway that their identifiers have in BiGG, VMH, KEGG or MetaCyc, so a group may be only a fragment of its pathway.

reaction | equation | compartment | EC | gene rule | PMID
L-Arginine amidinohydrolase | H2O + L-Arginine => Ornithine + Urea | cytosol | 3.5.3.1 | - | -
L-Arginine carboxy-lyase | L-Arginine + H+ => CO2 + Agmatine | cytosol | 4.1.1.19 | - | -
Agmatine iminohydrolase | H2O + Agmatine => NH3 + N-Carbamoylputrescine | cytosol | 3.5.3.12 | - | -
N-Carbamoylputrescine amidohydrolase | H2O + 2 H+ + N-Carbamoylputrescine => CO2 + NH3 + Putrescine | cytosol | 3.5.1.53 | - | -
Acetyl-CoA:alkane-alpha,omega-diamine N-acetyltransferase | Acetyl-CoA + Putrescine => CoA + H+ + N-Acetylputrescine | cytosol | 2.3.1.57 | - | -
putrescine:2-oxoglutarate aminotransferase | 2-Oxoglutarate + Putrescine <=> L-Glutamate + 4-Aminobutanal | cytosol | 2.6.1.29, 2.6.1.82 | - | -
Creatinine iminohydrolase | H2O + H+ + Creatinine => NH3 + N-Methylhydantoin | cytosol | 3.5.4.21 | - | -
N-Acetyl-L-glutamate-5-semialdehyde:NADP+ 5-oxidoreductase | NADP + Phosphate + 2-Acetamido-5-oxopentanoate <=> NADPH + n-acetylglutamyl-phosphate | cytosol | 1.2.1.38 | - | -